One subsystem of EMBL GEMs Bacillus infantis NRRL B 14911, a genome-scale metabolic model of Bacillus infantis NRRL B 14911: 88 reactions and 2 genes.
The model file names no subsystems; reactions are grouped by the subsystem or pathway that their identifiers have in BiGG, VMH, KEGG or MetaCyc, so a group may be only a fragment of its pathway.

1. 23cAMP transport via diffusion (extracellular to periplasm)
   2',3'-Cyclic AMP [extracellular space] <=> 2',3'-Cyclic AMP [periplasm]

2. 23cCMP transport via diffusion (extracellular to periplasm)
   2',3'-Cyclic CMP [extracellular space] <=> 2',3'-Cyclic CMP [periplasm]

3. 23cGMP transport via diffusion (extracellular to periplasm)
   2',3'-Cyclic GMP [extracellular space] <=> 2',3'-Cyclic GMP [periplasm]

4. 23cUMP transport via diffusion (extracellular to periplasm)
   2',3'-Cyclic UMP [extracellular space] <=> 2',3'-Cyclic UMP [periplasm]

5. LalaDgluMdap (tripeptide) transport via diffusion (extracellular to periplasm)
   L-alanine-D-glutamate-meso-2,6-diaminoheptanedioate [extracellular space] <=> L-alanine-D-glutamate-meso-2,6-diaminoheptanedioate [periplasm]

6. LalaDgluMdapDala (pentapeptide) transport via diffusion (extracellular to periplasm)
   L-alanine-D-glutamate-meso-2,6-diaminoheptanedioate-D-alanine [extracellular space] <=> L-alanine-D-glutamate-meso-2,6-diaminoheptanedioate-D-alanine [periplasm]

7. 5-Dehydro-D-gluconate transport via diffusion (extracellular to periplasm)
   5-Dehydro-D-gluconate [extracellular space] <=> 5-Dehydro-D-gluconate [periplasm]

8. 4-aminobutyrate transport via diffusion (extracellular to periplasm)
   4-Aminobutanoate [extracellular space] <=> 4-Aminobutanoate [periplasm]

9. Acetoacetate transport via diffusion (extracellular to periplasm)
   Acetoacetate [extracellular space] <=> Acetoacetate [periplasm]

10. N-Acetyl-D-glucosamine transport via diffusion (extracellular to periplasm)
   N-Acetyl-D-glucosamine [extracellular space] <=> N-Acetyl-D-glucosamine [periplasm]

11. N-acetylmuramate transport via diffusion (extracellular to periplasm)
   N-Acetylmuramate [extracellular space] => N-Acetylmuramate [periplasm]

12. Acetate transport via diffusion (extracellular to periplasm)
   Acetate [extracellular space] <=> Acetate [periplasm]
   Genes: motB or WP_022544285.1

13. Agmatine transport via diffusion (extracellular to periplasm)
   Agmatine [extracellular space] <=> Agmatine [periplasm]

14. D-alanyl-D-alanine (DalaDala) transport via diffusion (extracellular to periplasm)
   D-Alanyl-D-alanine [extracellular space] <=> D-Alanyl-D-alanine [periplasm]

15. GlcNAc-anhMurNAc transport via diffusion (extracellular to periplasm)
   N-Acetyl-D-glucosamine(anhydrous)N-Acetylmuramic acid [extracellular space] <=> N-Acetyl-D-glucosamine(anhydrous)N-Acetylmuramic acid [periplasm]

16. L-arginine transport via diffusion (extracellular to periplasm)
   L-Arginine [extracellular space] <=> L-Arginine [periplasm]

17. L-aspartate transport via diffusion (extracellular to periplasm)
   L-Aspartate [extracellular space] <=> L-Aspartate [periplasm]

18. Butanesulfonate transport via diffusion (extracellular to periplasm)
   Butanesulfonate [extracellular space] <=> Butanesulfonate [periplasm]
   Genes: motB or WP_022544285.1

19. Butyrate transport via diffusion (extracellular to periplasm)
   Butyrate (n-C4:0) [extracellular space] <=> Butyrate (n-C4:0) [periplasm]
   Genes: motB or WP_022544285.1

20. Calcium (Ca+2) transport via diffusion (extracellular to periplasm), EC 3.6.3.8
   Calcium [extracellular space] <=> Calcium [periplasm]
   Genes: motB or WP_022544285.1

21. Cadmium (Cd+2) transport via diffusion (extracellular to periplasm)
   Cadmium [extracellular space] <=> Cadmium [periplasm]
   Genes: motB or WP_022544285.1

22. Chloride (Cl-1) transport via diffusion (extracellular to periplasm)
   Chloride [extracellular space] <=> Chloride [periplasm]
   Genes: motB or WP_022544285.1

23. CO2 transport via diffusion (extracellular to periplasm)
   CO2 [extracellular space] <=> CO2 [periplasm]
   Genes: motB or WP_022544285.1

24. Cobalt (Co+2) transport via diffusion (extracellular to periplasm)
   Co2+ [extracellular space] <=> Co2+ [periplasm]
   Genes: motB or WP_022544285.1

25. L-carnitine transport via diffusion (extracellular to periplasm)
   L-Carnitine [extracellular space] <=> L-Carnitine [periplasm]

26. Cytosine transport via diffusion (extracellular to periplasm)
   Cytosine [extracellular space] <=> Cytosine [periplasm]

27. Copper (Cu+2) transport via diffusion (extracellular to periplasm)
   Cu2+ [extracellular space] <=> Cu2+ [periplasm]
   Genes: motB or WP_022544285.1

28. L-cysteine transport via diffusion (extracellular to periplasm)
   L-Cysteine [extracellular space] <=> L-Cysteine [periplasm]

29. Cytidine transport via diffusion (extracellular to periplasm)
   Cytidine [extracellular space] <=> Cytidine [periplasm]

30. Decanoate transport via diffusion (extracellular to periplasm)
   Decanoate (n-C10:0) [extracellular space] <=> Decanoate (n-C10:0) [periplasm]

31. Ethanesulfonate transport via diffusion (extracellular to periplasm)
   Ethanesulfonate [extracellular space] <=> Ethanesulfonate [periplasm]
   Genes: motB or WP_022544285.1

32. Ethanol transport via diffusion (extracellular to periplasm)
   Ethanol [extracellular space] <=> Ethanol [periplasm]
   Genes: motB or WP_022544285.1

33. Iron (II) transport via diffusion (extracellular to periplasm)
   Fe2+ [extracellular space] <=> Fe2+ [periplasm]
   Genes: motB or WP_022544285.1

34. Iron (III) transport via diffusion (extracellular to periplasm)
   Fe3+ [extracellular space] <=> Fe3+ [periplasm]
   Genes: motB or WP_022544285.1

35. Formate transport via diffusion (extracellular to periplasm)
   Formate [extracellular space] <=> Formate [periplasm]
   Genes: motB or WP_022544285.1

36. Fructoselysine transporter via diffusion (extracellular)
   Fructoselysine [extracellular space] <=> Fructoselysine [periplasm]

37. Fumarate transport via diffusion (extracellular to periplasm)
   Fumarate [extracellular space] <=> Fumarate [periplasm]

38. Glycero-3-phosphoethanolamine transport via diffusion (extracellular to periplasm)
   Sn-Glycero-3-phosphoethanolamine [extracellular space] <=> Sn-Glycero-3-phosphoethanolamine [periplasm]

39. D-galacturonate transport via diffusion (extracellular to periplasm)
   D-Galacturonate [extracellular space] <=> D-Galacturonate [periplasm]
   Genes: motB or WP_022544285.1

40. Glucose transport via diffusion (extracellular to periplasm)
   D-Glucose [extracellular space] <=> D-Glucose [periplasm]

41. D-glucuronat transport via diffusion (extracellular to periplasm)
   D-Glucuronate [extracellular space] <=> D-Glucuronate [periplasm]
   Genes: motB or WP_022544285.1

42. Glycine betaine transport via diffusion (extracellular to periplasm)
   Glycine betaine [extracellular space] <=> Glycine betaine [periplasm]

43. Glycerol-3-phosphate transport via diffusion (extracellular to periplasm)
   Glycerol 3-phosphate [extracellular space] <=> Glycerol 3-phosphate [periplasm]

44. Glycerol transport via diffusion (extracellular to periplasm)
   Glycerol [extracellular space] <=> Glycerol [periplasm]
   Genes: motB or WP_022544285.1

45. Guanosine transport via diffusion (extracellular to periplasm)
   Guanosine [extracellular space] <=> Guanosine [periplasm]

46. H2O transport via diffusion (extracellular to periplasm)
   H2O [extracellular space] <=> H2O [periplasm]
   Genes: motB or WP_022544285.1 (can also be spontaneous)

47. Hydrogen transport via diffusion (extracellular to periplasm)
   H2 [extracellular space] <=> H2 [periplasm]
   Genes: motB or WP_022544285.1

48. Mercury (Hg+2) transport via diffusion (extracellular to periplasm)
   Hg2+ [extracellular space] <=> Hg2+ [periplasm]

49. Proton transport via diffusion (extracellular to periplasm)
   H+ [extracellular space] <=> H+ [periplasm]
   Genes: motB or WP_022544285.1

50. Hypoxanthine transport via diffusion (extracellular to periplasm)
   Hypoxanthine [extracellular space] <=> Hypoxanthine [periplasm]
   Genes: motB or WP_022544285.1

51. L-idonate transport via diffusion (extracellular to periplasm)
   L-Idonate [extracellular space] <=> L-Idonate [periplasm]

52. L-isoleucine transport via diffusion (extracellular to periplasm)
   L-Isoleucine [extracellular space] <=> L-Isoleucine [periplasm]
   Genes: motB or WP_022544285.1

53. Inositol transport via diffusion (extracellular to periplasm)
   Myo-Inositol [extracellular space] <=> Myo-Inositol [periplasm]

54. Isethionate transport via diffusion (extracellular to periplasm)
   Isethionic acid [extracellular space] <=> Isethionic acid [periplasm]
   Genes: motB or WP_022544285.1

55. Potassium transport via diffusion (extracellular to periplasm)
   Potassium [extracellular space] <=> Potassium [periplasm]
   Genes: motB or WP_022544285.1

56. L-alanyl-L-glutamate transport via diffusion (extracellular to periplasm)
   L-alanine-L-glutamate [extracellular space] <=> L-alanine-L-glutamate [periplasm]

57. L-leucine transport via diffusion (extracellular to periplasm)
   L-Leucine [extracellular space] <=> L-Leucine [periplasm]
   Genes: motB or WP_022544285.1

58. L-lysine transport via diffusion (extracellular to periplasm)
   L-Lysine [extracellular space] <=> L-Lysine [periplasm]
   Genes: motB or WP_022544285.1

59. Malate transport via diffusion (extracellular to periplasm)
   L-Malate [extracellular space] <=> L-Malate [periplasm]

60. Methanol transport via diffusion (extracellular to periplasm)
   Methanol [extracellular space] <=> Methanol [periplasm]
   Genes: motB or WP_022544285.1

61. Magnesium (Mg+2) transport via diffusion (extracellular to periplasm)
   Magnesium [extracellular space] <=> Magnesium [periplasm]
   Genes: motB or WP_022544285.1

62. Mannitol transport via diffusion (extracellular to periplasm)
   D-Mannitol [extracellular space] <=> D-Mannitol [periplasm]

63. Manganese (Mn+2) transport via diffusion (extracellular to periplasm)
   Mn2+ [extracellular space] <=> Mn2+ [periplasm]
   Genes: motB or WP_022544285.1

64. Molybdate transport via diffusion (extracellular to periplasm)
   Molybdate [extracellular space] <=> Molybdate [periplasm]
   Genes: motB or WP_022544285.1

65. Methanesulfonate transport via diffusion (extracellular to periplasm)
   Methanesulfonate [extracellular space] <=> Methanesulfonate [periplasm]
   Genes: motB or WP_022544285.1

66. Sodium transport via diffusion (extracellular to periplasm)
   Sodium [extracellular space] <=> Sodium [periplasm]
   Genes: motB or WP_022544285.1

67. Ammonia transport via diffusion (extracellular to periplasm)
   Ammonium [extracellular space] <=> Ammonium [periplasm]
   Genes: motB or WP_022544285.1 (can also be spontaneous)

68. Nickel transport via diffusion (extracellular to periplasm)
   Nickel [extracellular space] <=> Nickel [periplasm]
   Genes: motB or WP_022544285.1

69. Nitrite transport via diffusion (extracellular to periplasm)
   Nitrite [extracellular space] <=> Nitrite [periplasm]
   Genes: motB or WP_022544285.1

70. Nitrate transport via diffusion (extracellular to periplasm)
   Nitrate [extracellular space] <=> Nitrate [periplasm]
   Genes: motB or WP_022544285.1

71. Octanoate transport via diffusion (extracellular to periplasm)
   Octanoate (n-C8:0) [extracellular space] <=> Octanoate (n-C8:0) [periplasm]

72. Phosphate transport via diffusion (extracellular to periplasm)
   Phosphate [extracellular space] <=> Phosphate [periplasm]
   Genes: motB or WP_022544285.1

73. Pantothenate transport via diffusion (extracellular to periplasm)
   (R)-Pantothenate [extracellular space] <=> (R)-Pantothenate [periplasm]

74. Propanal transport via diffusion (extracellular to periplasm)
   Propanal [extracellular space] <=> Propanal [periplasm]

75. Propionate transport via diffusion
   Propionate (n-C3:0) [extracellular space] <=> Propionate (n-C3:0) [periplasm]
   Genes: motB or WP_022544285.1

76. 3-phenylpropionate transport via diffusion (extracellular to periplasm)
   Phenylpropanoate [extracellular space] <=> Phenylpropanoate [periplasm]

77. Psicoselysine transporter via diffusion (extracellular)
   Psicoselysine [extracellular space] <=> Psicoselysine [periplasm]

78. Pyruvate transport via diffusion (extracellular to periplasm)
   Pyruvate [extracellular space] <=> Pyruvate [periplasm]
   Genes: motB or WP_022544285.1

79. Ribose transport via diffusion (extracellular to periplasm)
   D-Ribose [extracellular space] <=> D-Ribose [periplasm]

80. L-serine transport via diffusion (extracellular to periplasm)
   L-Serine [extracellular space] <=> L-Serine [periplasm]

81. Shikimate transport via diffusion (extracellular to periplasm)
   Shikimate [extracellular space] <=> Shikimate [periplasm]

82. Sulfate transport via diffusion (extracellular to periplasm)
   Sulfate [extracellular space] <=> Sulfate [periplasm]
   Genes: motB or WP_022544285.1

83. Succinate transport via diffusion (extracellular to periplasm)
   Succinate [extracellular space] <=> Succinate [periplasm]

84. Sulfoaceate transport via diffusion (extracellular to periplasm)
   Sulfoacetate [extracellular space] <=> Sulfoacetate [periplasm]
   Genes: motB or WP_022544285.1

85. Taurine transport via diffusion (extracellular to periplasm)
   Taurine [extracellular space] <=> Taurine [periplasm]
   Genes: motB or WP_022544285.1

86. L-valine transport via diffusion (extracellular to periplasm)
   L-Valine [extracellular space] <=> L-Valine [periplasm]
   Genes: motB or WP_022544285.1

87. D-xylose transport via diffusion (extracellular to periplasm)
   D-Xylose [extracellular space] <=> D-Xylose [periplasm]

88. Zinc (Zn+2) transport via diffusion (extracellular to periplasm)
   Zinc [extracellular space] <=> Zinc [periplasm]
   Genes: motB or WP_022544285.1

Genes: motB, WP_022544285.1

Subsystem: Transport, Outer Membrane Porin